One subsystem of modelDecompSCT_new2 (opencobra/COBRA.papers), a genome-scale metabolic model of Homo sapiens: 695 reactions and 77 genes (part 3 of 4).

349. Fatty Acid Beta Oxidation (C10:1->C8), Mitochondrial
   H2O + NAD+ + CoA + Trans-Dec-2-Enoyl Coenzyme A -> H+ + NADH + Acetyl Coenzyme A + Octanoyl Coenzyme A (N-C8:0 Coenzyme A)
   Genes: ECHS1 and HADH and ACAA2

350. ACADM62
   3-Decenoyl Coenzyme A <-> Trans-Dec-2-Enoyl Coenzyme A
   Genes: ECI1

351. Reduction (C10:2->C10:1), Mitochondrial
   H+ + NADPH + 2,4-Decadienoyl Coenzyme A -> NADP+ + 3-Decenoyl Coenzyme A
   Genes: DECR1

352. 2, 4-Dienoyl Coenzyme A Reductase (NADPH)
   H+ + NADH + 2,4-Decadienoyl Coenzyme A -> NAD+ + 3-Decenoyl Coenzyme A
   Genes: DECR1 or DECR2

353. Acyl Coenzyme A Oxidase
   Oxygen + 4-Decenoyl Coenzyme A -> Hydrogen Peroxide + 2,4-Decadienoyl Coenzyme A
   Genes: ACOX1

354. Fatty Acid Beta Oxidation (C10:1->C10:2), Mitochondrial
   FAD + 4-Decenoyl Coenzyme A -> FADH2 + 2,4-Decadienoyl Coenzyme A
   Genes: ACOX1 or ACADM

355. Acyl Coenzyme A Oxidase
   4-Decenoyl Coenzyme A -> 2 H+ + 2,4-Decadienoyl Coenzyme A
   Genes: ACOX3 or ACOX1

356. ACADM9
   4-Decenoyl Coenzyme A -> 3-Decenoyl Coenzyme A
   Genes: ACADM and DECR1

357. ACADM19
   4-Decenoyl Coenzyme A -> 2E,4Z-decadienoyl-CoA
   Genes: ACADM

358. ACADM20
   2E,4Z-decadienoyl-CoA -> 3-Decenoyl Coenzyme A
   Genes: DECR1

359. Dodecenoyl Coenzyme A Isomerase
   2 H+ + FAD + Cis,Cis-3,6-Dodecadienoyl Coenzyme A -> FADH2 + Trans,Cis-Lauro-2,6-Dienoyl Coenzyme A
   Genes: ECH1 or ECI1 or ECI2

360. Dodecenoyl Coenzyme A Isomerase
   Oxygen + 2 H+ + Cis,Cis-3,6-Dodecadienoyl Coenzyme A -> Hydrogen Peroxide + Trans,Cis-Lauro-2,6-Dienoyl Coenzyme A
   Genes: EHHADH or ECI1 or ECI2

361. Dodecenoyl Coenzyme A Isomerase
   Trans-2-Cis,Cis-5,8-Tetradecatrienoyl Coenzyme A <-> (3E,5Z,8Z)-Tetradecatrienoyl Coenzyme A
   Genes: ECI1 or ECI2 or EHHADH

362. RE3000M
   (3E,5Z,8Z)-Tetradecatrienoyl Coenzyme A <-> Trans-2-Cis,Cis-4,8-Tetradecatrienoyl Coenzyme A
   Genes: ECH1

363. 2,4-Dienoyl Coenzyme A Reductase (NADPH)
   H+ + NADPH + Trans-2-Cis,Cis-4,8-Tetradecatrienoyl Coenzyme A <-> NADP+ + Trans-3-Cis-8-Tetradecadienoyl Coenzyme A
   Genes: DECR1

364. Dodecenoyl Coenzyme A Isomerase
   Trans-2-Cis-8-Tetradecadienoyl Coenzyme A <-> Trans-3-Cis-8-Tetradecadienoyl Coenzyme A
   Genes: ECI1 or ECI2 or EHHADH

365. Acyl Coenzyme A Oxidase
   Oxygen + Cis,Cis-Myristo-5,8-Dienoyl Coenzyme A -> Hydrogen Peroxide + Trans-2-Cis,Cis-5,8-Tetradecatrienoyl Coenzyme A
   Genes: ACOX1

366. Acyl-CoA Oxidase
   Oxygen + Decanoyl Coenzyme A (N-C10:0 Coenzyme A) -> Hydrogen Peroxide + Trans-Dec-2-Enoyl Coenzyme A
   Genes: ACOX3 or ACOX1

367. Acyl-CoA Oxidase
   Decanoyl Coenzyme A (N-C10:0 Coenzyme A) + Ubiquinone-10 -> Ubiquinol-10 + Trans-Dec-2-Enoyl Coenzyme A
   Genes: ACOX3 or ACOX1

368. Fatty Acid Beta Oxidation (C10->Ohc10), Mitochondrial
   H2O + Decanoyl Coenzyme A (N-C10:0 Coenzyme A) + FAD -> FADH2 + (S)-3-Hydroxydecanoyl Coenzyme A
   Genes: ACADM and ECHS1

369. Fatty Acid Beta Oxidation (C10->C8), Mitochondrial
   H2O + NAD+ + CoA + Decanoyl Coenzyme A (N-C10:0 Coenzyme A) + FAD -> H+ + NADH + Acetyl Coenzyme A + Octanoyl Coenzyme A (N-C8:0 Coenzyme A) + FADH2
   Genes: ACADM and ECHS1 and HADH and ACAA2

370. Fatty Acid Beta Oxidation (C10->C8), Peroxisomal
   H2O + Oxygen + NAD+ + CoA + Decanoyl Coenzyme A (N-C10:0 Coenzyme A) -> Hydrogen Peroxide + H+ + NADH + Acetyl Coenzyme A + Octanoyl Coenzyme A (N-C8:0 Coenzyme A)
   Genes: ACOX1 and EHHADH and HSD17B4 and ACAA1

371. Medium-Chain Acyl Coenzyme A Dehydrogenase
   Decanoyl Coenzyme A (N-C10:0 Coenzyme A) + FAD -> FADH2 + Trans-Dec-2-Enoyl Coenzyme A
   Genes: ACADM or ACAD9

372. (S)-3-Hydroxydodecanoyl Coenzyme A:NAD+ Oxidoreductase
   NAD+ + (S)-3-Hydroxydodecanoyl Coenzyme A <-> H+ + NADH + 3-Oxododecanoyl Coenzyme A
   Genes: HADHA and EHHADH and HADH

373. RE3165
   H+ + Malonyl Coenzyme A + Dihomo-Gamma-Linolenyl Coenzyme A -> CoA + CO2 + 3-Oxo-Docosa-Cis,Cis,Cis-10,13,16-Trienoyl Coenzyme A
   Genes: ELOVL4 or ELOVL6 or ELOVL5 or ELOVL2

374. RE3166
   H+ + NADPH + 3-Oxo-Docosa-Cis,Cis,Cis-10,13,16-Trienoyl Coenzyme A <-> NADP+ + 3(S)-Hydroxy-10,13,16-All-Cis-Docosatrienoyl Coenzyme A

375. RE3167
   3(S)-Hydroxy-10,13,16-All-Cis-Docosatrienoyl Coenzyme A <-> H2O + Trans,Cis,Cis,Cis-2,10,13,16-Docosatetraenoyl Coenzyme A

376. RE3168
   H+ + NADPH + Trans,Cis,Cis,Cis-2,10,13,16-Docosatetraenoyl Coenzyme A <-> NADP+ + 10Z,13Z,16Z-Docosatrienoyl Coenzyme A

377. Palmitoyl Coenzyme A Hydrolase
   H2O + 10Z,13Z,16Z-Docosatrienoyl Coenzyme A -> H+ + CoA + 10Z,13Z,16Z-Docosatriynoic Acid
   Genes: ACOT7 or ACOT2 or BAAT or ACOT4 or ACOT1 or ACOT6 or LOC344967

378. ACADM51
   H2O + NAD+ + CoA + FAD + 10Z,13Z,16Z-Docosatrienoyl Coenzyme A -> H+ + NADH + Acetyl Coenzyme A + FADH2 + Dihomo-Gamma-Linolenyl Coenzyme A
   Genes: ACADVL and ECHS1 and HADHA and HADHB

379. Fatty-Acid- Coenzyme A Ligase
   ATP + CoA + Dihomo-Gamma-Linolenate <-> AMP + Diphosphate + Dihomo-Gamma-Linolenyl Coenzyme A
   Genes: ACSL1

380. Beta Oxidation of Fatty Acid
   H2O + NAD+ + CoA + FAD + Dihomo-Gamma-Linolenyl Coenzyme A -> H+ + NADH + Acetyl Coenzyme A + FADH2 + Gamma-Linolenoyl Coenzyme A
   Genes: ACADS or ACADM

381. RE3104
   H+ + NADPH + Trans-2-Cis,Cis,Cis-8,11,14-Eicosatetraenoyl Coenzyme A <-> NADP+ + Dihomo-Gamma-Linolenyl Coenzyme A

382. Palmitoyl Coenzyme A Hydrolase
   H2O + Dihomo-Gamma-Linolenyl Coenzyme A -> H+ + CoA + Dihomo-Gamma-Linolenate
   Genes: ACOT7 or ACOT2 or BAAT or ACOT4 or ACOT1 or ACOT6 or LOC344967

383. C181 Fatty Acid Activation
   ATP + CoA + Octadecenoate (N-C18:1) -> AMP + Diphosphate + Octadecenoyl Coenzyme A (N-C18:1 Coenzyme A)
   Genes: ACSL1 or ACSL3 or ACSL3 or ACSL4 or ACSBG2

384. Long-Chain-Acyl Coenzyme A Dehydrogenase
   FAD + Octadecenoyl Coenzyme A (N-C18:1 Coenzyme A) -> FADH2 + Trans,Cis-Octadeca-2,9-Dienoyl Coenzyme A
   Genes: ACADL

385. Long-Chain-Acyl Coenzyme A Dehydrogenase
   H2O + Trans,Cis-Octadeca-2,9-Dienoyl Coenzyme A -> (S)-3-Hydroxyoleyleoyl Coenzyme A
   Genes: HADHA and EHHADH and ECHS1

386. Long-Chain-Acyl Coenzyme A Dehydrogenase
   NAD+ + (S)-3-Hydroxyoleyleoyl Coenzyme A -> H+ + NADH + 3-Oxooleoyl Coenzyme A
   Genes: (HSD17B10 and EHHADH and HSD17B4) or (HADH and EHHADH and HSD17B4)

387. Long-Chain-Acyl Coenzyme A Dehydrogenase
   CoA + 3-Oxooleoyl Coenzyme A -> Acetyl Coenzyme A + Palmitoleyl Coenzyme A
   Genes: (ACAA2 and HADHB) or (HADHB and ACAA1)

388. Acetyl Coenzyme A C-Acyltransferase
   CoA + 3-Oxooleoyl Coenzyme A -> Acetyl Coenzyme A + 7Z-Hexadecenoyl Coenzyme A
   Genes: HADHA or HADHB or ACAA2

389. Palmitoyl Coenzyme A Hydrolase
   H2O + 7Z-Hexadecenoyl Coenzyme A -> H+ + CoA + 7Z-Hexadecenoic Acid
   Genes: ACOT7 or ACOT2 or BAAT or ACOT4 or ACOT1 or ACOT6 or LOC344967

390. Medium-Chain Acyl Coenzyme A Dehydrogenase
   FAD + 7Z-Hexadecenoyl Coenzyme A -> FADH2 + Trans,Cis-Hexadeca-2,7-Dienoyl Coenzyme A
   Genes: ACADVL or ACADL or ACADM or ACAD9

391. Enoyl Coenzyme A Hydratase
   H2O + Trans,Cis-Hexadeca-2,7-Dienoyl Coenzyme A -> (S)-3-Hydroxy-7-Hexadecenoyl Coenzyme A
   Genes: HADHA or ECHS1

392. 3-Hydroxyacyl Coenzyme A Dehydrogenase
   NAD+ + (S)-3-Hydroxy-7-Hexadecenoyl Coenzyme A -> H+ + NADH + 3-Oxo-7-Hexadecenoyl Coenzyme A
   Genes: HSD17B10 or HADHA or HADH

393. Acetyl Coenzyme A C-Acyltransferase
   CoA + 3-Oxo-7-Hexadecenoyl Coenzyme A -> Acetyl Coenzyme A + 5Z-Tetradecenoyl Coenzyme A
   Genes: HADHA or HADHB or ACAA2

394. Palmitoyl Coenzyme A Hydrolase
   H2O + 5Z-Tetradecenoyl Coenzyme A -> H+ + CoA + 5Z-Tetradecenoic Acid
   Genes: ACOT7 or ACOT2 or BAAT or ACOT4 or ACOT1 or ACOT6 or LOC344967

395. ACADM12
   3E,7Z-hexadecadienoyl-CoA <-> Trans,Cis-Hexadeca-2,7-Dienoyl Coenzyme A
   Genes: ACADVL and DECR1 and ECI1

396. ACADM44
   3E,4Z,7Z-hexadecatrienoyl-CoA <-> Trans,Cis-Hexadeca-2,7-Dienoyl Coenzyme A
   Genes: ECI1

397. Acyl Coenzyme A Oxidase
   Oxygen + 7Z-Hexadecenoyl Coenzyme A -> Hydrogen Peroxide + Trans,Cis-Hexadeca-2,7-Dienoyl Coenzyme A
   Genes: ACOX3 or ACOX1

398. Acyl Coenzyme A Oxidase
   Oxygen + Octadecenoyl Coenzyme A (N-C18:1 Coenzyme A) -> Hydrogen Peroxide + Trans,Cis-Octadeca-2,9-Dienoyl Coenzyme A
   Genes: ACOX3 or ACOX1

399. ACADM5
   H2O + NAD+ + CoA + FAD + Octadecenoyl Coenzyme A (N-C18:1 Coenzyme A) -> H+ + NADH + Acetyl Coenzyme A + FADH2 + 7Z-Hexadecenoyl Coenzyme A
   Genes: ACADVL and ECHS1 and HADHA and HADHB

400. Fatty-Acid- Coenzyme A Ligase
   ATP + CoA + Arachidic Acid -> AMP + Diphosphate + Arachidoyl Coenzyme A
   Genes: ACSL1

401. Fatty-Acid- Coenzyme A Ligase
   ATP + CoA + Lignocerate -> Tetracosanoyl Coenzyme A + AMP + Diphosphate
   Genes: ACSL1

402. Beta Oxidation of Long Chain Fatty Acid
   2 H2O + 2 Oxygen + 2 NAD+ + 2 CoA + Tetracosanoyl Coenzyme A -> 2 Hydrogen Peroxide + 2 H+ + 2 NADH + 2 Acetyl Coenzyme A + Arachidoyl Coenzyme A
   Genes: (ACOX1 and HSD17B4 and ACAA1) or (ACAA1 and ACOX1 and EHHADH) or (ACOX1 and ACAA1 and EHHADH) or (HSD17B4 and ACAA1 and ACOX1)

403. Fatty Acid Beta Oxidation (C24->C22), Peroxisomal
   H2O + Oxygen + NAD+ + CoA + Tetracosanoyl Coenzyme A -> Hydrogen Peroxide + H+ + NADH + Acetyl Coenzyme A + Docosanoyl Coenzyme A
   Genes: ACOX1 and EHHADH and HSD17B4 and ACAA1

404. Fatty Acid Beta Oxidation (C22->C20), Peroxisomal
   H2O + Oxygen + NAD+ + CoA + Docosanoyl Coenzyme A -> Hydrogen Peroxide + H+ + NADH + Acetyl Coenzyme A + Arachidoyl Coenzyme A
   Genes: ACOX1 and EHHADH and HSD17B4 and ACAA1

405. Acyl Coenzyme A Oxidase
   Oxygen + Docosanoyl Coenzyme A -> Hydrogen Peroxide + (2E)-Docosenoyl Coenzyme A
   Genes: ACOX3 or ACOX1

406. Enoyl Coenzyme A Hydratase
   H2O + (2E)-Docosenoyl Coenzyme A -> 3-Hydroxydocosanoyl Coenzyme A
   Genes: EHHADH

407. 3-Hydroxyacyl Coenzyme A Dehydrogenase
   NAD+ + 3-Hydroxydocosanoyl Coenzyme A -> H+ + NADH + 3-Oxodocosanoyl Coenzyme A
   Genes: EHHADH or HSD17B4

408. Acetyl Coenzyme A C-Acyltransferase
   CoA + 3-Oxodocosanoyl Coenzyme A -> Acetyl Coenzyme A + Arachidoyl Coenzyme A
   Genes: ACAA1 or MYO5B

409. Medium-Chain Acyl Coenzyme A Dehydrogenase
   FAD + Docosanoyl Coenzyme A -> FADH2 + (2E)-Docosenoyl Coenzyme A
   Genes: ACADVL or ACADL or ACADM or ACAD9

410. Acyl Coenzyme A Oxidase
   Oxygen + Tetracosanoyl Coenzyme A -> Hydrogen Peroxide + (2E)-Tetracosenoyl Coenzyme A
   Genes: ACOX3 or ACOX1

411. Enoyl Coenzyme A Hydratase
   H2O + (2E)-Tetracosenoyl Coenzyme A -> 3-Hydroxytetracosanoyl Coenzyme A
   Genes: EHHADH

412. 3-Hydroxyacyl Coenzyme A Dehydrogenase
   NAD+ + 3-Hydroxytetracosanoyl Coenzyme A -> H+ + NADH + 3-Oxotetracosanoyl Coenzyme A
   Genes: EHHADH or HSD17B4

413. Acetyl Coenzyme A C-Acyltransferase
   CoA + 3-Oxotetracosanoyl Coenzyme A -> Acetyl Coenzyme A + Docosanoyl Coenzyme A
   Genes: ACAA1 or MYO5B

414. Fatty-Acid- Coenzyme A Ligase
   ATP + CoA + Nervonic Acid -> AMP + Diphosphate + Cis-15-Tetracosenoyl Coenzyme A
   Genes: ACSL1

415. Beta Oxidation of Long Chain Fatty Acid
   3 H2O + 3 Oxygen + 3 NAD+ + 3 CoA + Cis-15-Tetracosenoyl Coenzyme A -> 3 Hydrogen Peroxide + 3 H+ + 3 NADH + 3 Acetyl Coenzyme A + Octadecenoyl Coenzyme A (N-C18:1 Coenzyme A)
   Genes: (HSD17B4 and ACAA1 and ACOX1) or (ACOX1 and ACAA1 and EHHADH) or (ACOX1 and HSD17B4 and ACAA1) or (ACAA1 and ACOX1 and EHHADH)

416. Fatty Acid Beta Oxidation (C24:1->C22:1), Peroxisomal
   H2O + Oxygen + NAD+ + CoA + Cis-15-Tetracosenoyl Coenzyme A -> Hydrogen Peroxide + H+ + NADH + Acetyl Coenzyme A + 13-Docosenoyl Coenzyme A
   Genes: ACOX1 and EHHADH and HSD17B4 and ACAA1

417. Acyl Coenzyme A Oxidase
   Oxygen + Cis-15-Tetracosenoyl Coenzyme A -> Hydrogen Peroxide + Trans,Cis-2,15-Tetracosadienoyl Coenzyme A
   Genes: ACOX3 or ACOX1

418. Enoyl Coenzyme A Hydratase
   H2O + Trans,Cis-2,15-Tetracosadienoyl Coenzyme A -> 3(S)-Hydroxy-Cis-15-Tetracosaenoyl Coenzyme A
   Genes: EHHADH

419. 3-Hydroxyacyl Coenzyme A Dehydrogenase
   NAD+ + 3(S)-Hydroxy-Cis-15-Tetracosaenoyl Coenzyme A -> H+ + NADH + 3-Oxo-Cis-15-Tetracosaenoyl Coenzyme A
   Genes: EHHADH or HSD17B4

420. Acetyl Coenzyme A C-Acyltransferase
   CoA + 3-Oxo-Cis-15-Tetracosaenoyl Coenzyme A -> Acetyl Coenzyme A + Docosenoyl Coenzyme A
   Genes: ACAA1 or MYO5B

421. Medium-Chain Acyl Coenzyme A Dehydrogenase
   FAD + Docosenoyl Coenzyme A -> FADH2 + Trans,Cis-2,13-Docosadienoyl Coenzyme A
   Genes: ACADVL or ACADL or ACADM or ACAD9

422. Enoyl Coenzyme A Hydratase
   H2O + Trans,Cis-2,13-Docosadienoyl Coenzyme A -> 3(S)-Hydroxy-13Cis-Docosenoyl Coenzyme A
   Genes: HADHA or ECHS1

423. 3-Hydroxyacyl Coenzyme A Dehydrogenase
   NAD+ + 3(S)-Hydroxy-13Cis-Docosenoyl Coenzyme A -> H+ + NADH + 3-Oxo-13Cis-Docosenoyl Coenzyme A
   Genes: HSD17B10 or HADHA or HADH

424. Acetyl Coenzyme A C-Acyltransferase
   CoA + 3-Oxo-13Cis-Docosenoyl Coenzyme A -> Acetyl Coenzyme A + 11Z-Eicosenoyl Coenzyme A
   Genes: HADHA or HADHB or ACAA2

425. Medium-Chain Acyl Coenzyme A Dehydrogenase
   FAD + 11Z-Eicosenoyl Coenzyme A -> FADH2 + Trans,Cis-2,11-Eicosadienoyl Coenzyme A
   Genes: ACADVL or ACADL or ACADM or ACAD9

426. Enoyl Coenzyme A Hydratase
   H2O + Trans,Cis-2,11-Eicosadienoyl Coenzyme A -> 3(S)-Hydroxy-11-Cis-Eicosenoyl Coenzyme A
   Genes: HADHA or ECHS1

427. 3-Hydroxyacyl Coenzyme A Dehydrogenase
   NAD+ + 3(S)-Hydroxy-11-Cis-Eicosenoyl Coenzyme A -> H+ + NADH + 3-Oxo-11-Cis-Eicosenoyl Coenzyme A
   Genes: HSD17B10 or HADHA or HADH

428. Acetyl Coenzyme A C-Acyltransferase
   CoA + 3-Oxo-11-Cis-Eicosenoyl Coenzyme A -> Acetyl Coenzyme A + Octadecenoyl Coenzyme A (N-C18:1 Coenzyme A)
   Genes: HADHA or HADHB or ACAA2

429. Acyl Coenzyme A Oxidase
   Oxygen + 11Z-Eicosenoyl Coenzyme A -> Hydrogen Peroxide + Trans,Cis-2,11-Eicosadienoyl Coenzyme A
   Genes: ACOX3 or ACOX1

430. Acyl Coenzyme A Oxidase
   Oxygen + Docosenoyl Coenzyme A -> Hydrogen Peroxide + Trans,Cis-2,13-Docosadienoyl Coenzyme A
   Genes: ACOX3 or ACOX1

431. Fatty-Acid- Coenzyme A Ligase (Butanoate), Mitochondrial, EC 6.2.1.2
   ATP + CoA + Butyrate -> AMP + Diphosphate + Butanoyl Coenzyme A
   Genes: ACSM1

432. Fatty-Acid- Coenzyme A Ligase (Octanoate)
   ATP + CoA + Octanoate (N-C8:0) -> Octanoyl Coenzyme A (N-C8:0 Coenzyme A) + AMP + Diphosphate
   Genes: ACSL3 or ACSL3

433. Lecithin-Cholesterol Acyltransferase
   Phosphatidylcholine [hs] + Cholesterol -> 1-Acyl-Sn-Glycero-3-Phosphocholine [hs] + Cholesterol Ester [hs]
   Genes: LCAT

434. (S)-3-Hydroxyhexadecanoyl Coenzyme A:NAD+ Oxidoreductase
   NAD+ + 3S-Hydroxyhexadecanoyl Coenzyme A -> H+ + NADH + 3-Oxopalmitoyl Coenzyme A
   Genes: HADHA and EHHADH and HADH

435. Acetyl Coenzyme A Acyltransferase (Tetradecanoyl Coenzyme A), Peroxisomal, EC 2.3.1.155, 2.3.1.16, 2.3.1.9
   CoA + 3-Oxopalmitoyl Coenzyme A -> Acetyl Coenzyme A + Myristoyl Coenzyme A
   Genes: ACAA1

436. 3-Hydroxyacyl Coenzyme A Dehydrogenase
   NAD+ + (3S)-3-Hydroxylinoleoyl Coenzyme A <-> H+ + NADH + 3-Oxolinoleoyl Coenzyme A

437. 3-Hydroxyacyl Coenzyme A Dehydrogenase
   NAD+ + (3S)-3-Hydroxylinoleoyl Coenzyme A -> H+ + NADH + 3-Oxolinoleoyl Coenzyme A
   Genes: HADHA or HSD17B4 or EHHADH or HADH or HSD17B10 or HADHB

438. Alpha-Methylacyl Coenzyme A Racemase
   25(S)-Trihydroxycoprostanoyl Coenzyme A <-> (25R)-3Alpha,7Alpha,12Alpha-Trihydroxy-5Beta-Cholestan-26-Oyl Coenzyme A
   Genes: AMACR

439. Enoyl Coenzyme A Hydratase
   H2O + Trans,Cis-Dodeca-2,5-Dienoyl Coenzyme A <-> 3(S)-3-Hydroxydodecen-(5Z)-Oyl Coenzyme A
   Genes: ECHS1 or HADHA or EHHADH or HADHB

440. 3-Hydroxyacyl Coenzyme A Dehydrogenase
   NAD+ + 3(S)-3-Hydroxydodecen-(5Z)-Oyl Coenzyme A <-> H+ + NADH + 3-Oxolaur-Cis-5-Enoyl Coenzyme A

441. Enoyl Coenzyme A Hydratase
   H2O + Trans-2-Cis,Cis,Cis-8,11,14-Eicosatetraenoyl Coenzyme A <-> 3(S)-Hydroxy-Dihomo-Gama-Linolenoyl Coenzyme A
   Genes: EHHADH

442. Enoyl Coenzyme A Hydratase
   H2O + Trans-2-Cis-8-Tetradecadienoyl Coenzyme A <-> (3S)-3-Hydroxy-Cis-8-Tetradecenoyl Coenzyme A
   Genes: ECHS1 or HADHA or EHHADH or HADHB

443. 3-Hydroxyacyl Coenzyme A Dehydrogenase
   NAD+ + (3S)-3-Hydroxy-Cis-8-Tetradecenoyl Coenzyme A <-> H+ + NADH + 3-Oxo-Cis-8-Tetradecenoyl Coenzyme A
   Genes: HSD17B4 or EHHADH or HADH or HSD17B10

444. Phytanate- Coenzyme A Ligase
   ATP + CoA + (3S,7R,11R)-Phytanate <-> AMP + Diphosphate + 3(S)-Phytanoyl Coenzyme A

445. Phytanoyl Coenzyme A Dioxygenase
   Oxygen + 2-Oxoglutarate + 3(S)-Phytanoyl Coenzyme A -> CO2 + Succinate + 3(S)-2-Hydroxyphytanoyl Coenzyme A
   Genes: PHYH

446. RE3072X
   3(S)-2-Hydroxyphytanoyl Coenzyme A <-> Pristanal + Formyl Coenzyme A
   Genes: HACL1

447. Formyl Coenzyme A Hydrolase, EC 3.1.2.10
   H2O + Formyl Coenzyme A -> H+ + CoA + Formate

448. Aldehyde Dehydrogenase (Pristanal, NAD)
   H2O + NAD+ + Pristanal -> 2 H+ + NADH + Pristanic Acid
   Genes: ALDH3A2

449. Fatty-Acid- Coenzyme A Ligase
   ATP + CoA + Pristanic Acid -> AMP + Diphosphate + Pristanoyl Coenzyme A
   Genes: SLC27A2

450. Peroxisomal Lumped Long Chain Fatty Acid Oxidation
   3 H2O + 2 Oxygen + 3 NAD+ + 3 CoA + Pristanoyl Coenzyme A -> 2 Hydrogen Peroxide + 3 H+ + 3 NADH + Acetyl Coenzyme A + 2 Propanoyl Coenzyme A + 4,8 Dimethylnonanoyl Coenzyme A
   Genes: HSD17B4 and ACOX3 and ACAA1 and EHHADH

451. Beta Oxidation of Long Chain Fatty Acid
   H2O + NAD+ + CoA + 4,8 Dimethylnonanoyl Coenzyme A -> H+ + NADH + Acetyl Coenzyme A + 2,6 Dimethylheptanoyl Coenzyme A
   Genes: ACADM

452. Medium-Chain Acyl Coenzyme A Dehydrogenase
   FAD + 4,8 Dimethylnonanoyl Coenzyme A -> 2 H+ + FADH2 + 4(R),8-Dimethyl-Trans-2-Nonenoyl Coenzyme A
   Genes: ACADL or ACADM

453. RE3184M
   FAD + 4(R),8-Dimethyl-Nonanoyl Coenzyme A <-> FADH2 + 4(R),8-Dimethyl-Trans-2-Nonenoyl Coenzyme A
   Genes: ACADM or ACADL or ACADSB

454. Enoyl Coenzyme A Hydratase
   H2O + 4(R),8-Dimethyl-Trans-2-Nonenoyl Coenzyme A <-> 3(S)-Hydroxy-4(R),8-Dimethyl-Nonanoyl Coenzyme A
   Genes: ECHS1 or HADHA or EHHADH or HADHB

455. 3-Hydroxyacyl Coenzyme A Dehydrogenase
   NAD+ + 3(S)-Hydroxy-4(R),8-Dimethyl-Nonanoyl Coenzyme A <-> H+ + NADH + 3-Oxo-4(R),8-Dimethyl-Nonanoyl Coenzyme A
   Genes: HADHA or HSD17B4 or EHHADH or HADH or HSD17B10 or HADHB

456. Propionyl Coenzyme A C2-Trimethyltridecanoyltransferase
   CoA + 3-Oxo-(2S,6R,10R)-Trimethyl-Hendecanoyl Coenzyme A <-> Propanoyl Coenzyme A + 4(R),8-Dimethyl-Nonanoyl Coenzyme A
   Genes: ACAA1

457. Acetyl Coenzyme A C-Acyltransferase
   CoA + 3-Oxo-(2S)-Methylisocapryloyl Coenzyme A <-> Propanoyl Coenzyme A + 4-Methyl-Pentanoyl Coenzyme A
   Genes: ACAA2 or HADHB or HADHA

458. RE3186M
   FAD + 4-Methyl-Pentanoyl Coenzyme A <-> FADH2 + 4-Methyl-Trans-2-Pentenoyl Coenzyme A
   Genes: ACADM or ACADL or ACADSB

459. Enoyl Coenzyme A Hydratase
   H2O + 4-Methyl-Trans-2-Pentenoyl Coenzyme A <-> 3(S)-Hydroxy-4-Methyl-Pentanoyl Coenzyme A
   Genes: ECHS1 or HADHA or EHHADH or HADHB

460. 3-Hydroxyacyl Coenzyme A Dehydrogenase
   NAD+ + 3(S)-Hydroxy-4-Methyl-Pentanoyl Coenzyme A <-> H+ + NADH + 3-Oxo-4-Methyl-Pentanoyl Coenzyme A
   Genes: HADHA or HSD17B4 or EHHADH or HADH or HSD17B10 or HADHB

461. Peroxisomal Acyl Coenzyme A Thioesterase
   H2O + Pristanoyl Coenzyme A -> H+ + CoA + Pristanic Acid
   Genes: ACOT2

462. Long-Chain-Aldehyde Dehydrogenase
   H2O + NAD+ + Pristanal <-> 2 H+ + NADH + Pristanic Acid

463. Long-Chain-Fatty-Acid- Coenzyme A Ligase
   ATP + CoA + Pristanic Acid <-> AMP + Diphosphate + (2S)-Pristanoyl Coenzyme A
   Genes: SLC27A2 or ACSL4 or ACSL3 or ACSL1 or ACSL5 or ACSL6

464. Alpha-Methylacyl Coenzyme A Racemase
   (2S)-Pristanoyl Coenzyme A <-> (2R)-Pristanoyl Coenzyme A
   Genes: AMACR

465. RE3079
   ATP + CoA + Pristanic Acid <-> AMP + Diphosphate + (2R)-Pristanoyl Coenzyme A

466. Alpha-Methylacyl Coenzyme A Racemase
   (2R)-Pristanoyl Coenzyme A <-> Pristanoyl Coenzyme A
   Genes: AMACR

467. Fatty Acid Beta Oxidation (C15Br->C13Br), Peroxisomal
   H2O + Oxygen + NAD+ + CoA + Pristanoyl Coenzyme A -> Hydrogen Peroxide + H+ + NADH + Propanoyl Coenzyme A + 4,8,12-Trimethyl Tridecanoyl Coenzyme A
   Genes: ACOX3 and EHHADH and HSD17B4 and ACAA1

468. Acyl Coenzyme A Oxidase
   Oxygen + 4,8,12-Trimethyl Tridecanoyl Coenzyme A -> Hydrogen Peroxide + (4R,8R,12R)-Trimethyl-2E-Tridecenoyl Coenzyme A
   Genes: ACOX3 or ACOX2 or ACOX1

469. Enoyl Coenzyme A Hydratase
   H2O + (4R,8R,12R)-Trimethyl-2E-Tridecenoyl Coenzyme A <-> 3(R)-Hydroxy-(4R,8R,12R)-Trimethyl-Tridecanoyl Coenzyme A
   Genes: EHHADH

470. 3-Hydroxyacyl Coenzyme A Dehydrogenase
   NAD+ + 3(R)-Hydroxy-(4R,8R,12R)-Trimethyl-Tridecanoyl Coenzyme A <-> H+ + NADH + 3-Oxo-(4R,8R,12R)-Trimethyl-Tridecanoyl Coenzyme A
   Genes: HSD17B4 or EHHADH

471. Fatty Acid Beta Oxidation (C13Br->C11Br), Peroxisomal
   H2O + Oxygen + NAD+ + CoA + 4,8,12-Trimethyl Tridecanoyl Coenzyme A -> Hydrogen Peroxide + H+ + NADH + Acetyl Coenzyme A + 2,6,10-Trimethyl Undecanoyl Coenzyme A
   Genes: ACOX3 and EHHADH and HSD17B4 and ACAA1

472. Fatty Acid Beta Oxidation (C11Br->C9Br), Peroxisomal
   H2O + Oxygen + H+ + NAD+ + CoA + 2,6,10-Trimethyl Undecanoyl Coenzyme A -> Hydrogen Peroxide + NADH + Propanoyl Coenzyme A + 4,8 Dimethylnonanoyl Coenzyme A
   Genes: ACOX3 and EHHADH and HSD17B4 and ACAA1

473. Acyl Coenzyme A Oxidase
   Oxygen + (2S)-Pristanoyl Coenzyme A -> Hydrogen Peroxide + Trans-2,3-Dehydropristanoyl Coenzyme A
   Genes: ACOX3 or ACOX2 or ACOX1

474. Enoyl Coenzyme A Hydratase
   H2O + Trans-2,3-Dehydropristanoyl Coenzyme A <-> 3(R)-Hydroxy-Pristanoyl Coenzyme A
   Genes: EHHADH

475. 3-Hydroxyacyl Coenzyme A Dehydrogenase
   NAD+ + 3(R)-Hydroxy-Pristanoyl Coenzyme A <-> H+ + NADH + 3-Oxopristanoyl Coenzyme A
   Genes: HSD17B4 or EHHADH

476. 4, 8, 12-Trimethyltridecanoyl Coenzyme A:Propanoyl Coenzyme A C2-4, 8, 12-Trimethyltridecanoyltransferase
   CoA + 3-Oxopristanoyl Coenzyme A -> Propanoyl Coenzyme A + 4,8,12-Trimethyl Tridecanoyl Coenzyme A
   Genes: ACAA1 or MYO5B

477. Activation of Succinate
   ATP + CoA + Succinate -> AMP + Diphosphate + Succinyl Coenzyme A

478. Thioesterification of Succinyl Coenzyme A for Release into Cytosol, EC 3.1.2.3
   H2O + Succinyl Coenzyme A -> H+ + CoA + Succinate
   Genes: ACOT4 or ACOT8

479. Acyl Coenzyme A Oxidase
   Oxygen + (2S,6R,10R)-Trimethyl-Hendecanoyl Coenzyme A -> Hydrogen Peroxide + (2S,6R,10R)-Trimethyl-2E-Hendecenoyl Coenzyme A
   Genes: ACOX3 or ACOX2 or ACOX1

480. Enoyl Coenzyme A Hydratase
   H2O + (2S,6R,10R)-Trimethyl-2E-Hendecenoyl Coenzyme A <-> 3(R)-Hydroxy-(2S,6R,10)-Trimethyl-Hendecanoyl Coenzyme A
   Genes: EHHADH

481. 3-Hydroxyacyl Coenzyme A Dehydrogenase
   NAD+ + 3(R)-Hydroxy-(2S,6R,10)-Trimethyl-Hendecanoyl Coenzyme A <-> H+ + NADH + 3-Oxo-(2S,6R,10R)-Trimethyl-Hendecanoyl Coenzyme A
   Genes: HSD17B4 or EHHADH

482. RE3185M
   FAD + 2(S),6-Dimethyl-Heptanoyl Coenzyme A <-> FADH2 + 2,6-Dimethyl-Trans-2-Heptenoyl Coenzyme A
   Genes: ACADM or ACADL or ACADSB

483. Enoyl Coenzyme A Hydratase
   H2O + 2,6-Dimethyl-Trans-2-Heptenoyl Coenzyme A <-> 3(S)-Hydroxy-2(S),6-Dimethyl-Heptanoyl Coenzyme A
   Genes: ECHS1 or HADHA or EHHADH or HADHB

484. 3-Hydroxyacyl Coenzyme A Dehydrogenase
   NAD+ + 3(S)-Hydroxy-2(S),6-Dimethyl-Heptanoyl Coenzyme A <-> H+ + NADH + 3-Oxo-(2S)-Methylisocapryloyl Coenzyme A
   Genes: HADHA or HSD17B4 or EHHADH or HADH or HSD17B10 or HADHB

485. Acyl Coenzyme A Oxidase
   Oxygen + 25(S)-Trihydroxycoprostanoyl Coenzyme A -> Hydrogen Peroxide + 3Alpha,7Alpha,12Alpha-Trihydroxy-5Beta-Cholest-24-Enoyl Coenzyme A
   Genes: ACOX1

486. Absorption Or Uptake of 13-Docosenoic Acid into Cells
   ATP + CoA + 13-Docosenoate -> AMP + Diphosphate + 13-Docosenoyl Coenzyme A
   Genes: SLC27A1 or SLC27A2 or SLC27A3 or SLC27A4 or SLC27A5 or SLC27A6

487. Activation of Docosanoic Acid for Transport
   ATP + CoA + Docosanoic Acid -> AMP + Diphosphate + Docosanoyl Coenzyme A
   Genes: ACSBG1 or ACSBG2

488. Isomerization (C12:2), Mitochondrial
   3,6-Dodecadienoyl Coenzyme A -> 2,6-Dodecadienoyl Coenzyme A
   Genes: ECI1

489. ACADM61
   3,6-Dodecadienoyl Coenzyme A <-> 2,6-Dodecadienoyl Coenzyme A
   Genes: ECI1

490. Isomerization (C12:3), Mitochondrial
   3,6,9-Dodecatrienoyl Coenzyme A -> 2,6,9-Dodecatrienoyl Coenzyme A
   Genes: ECI1

491. ACADM64
   3,6,9-Dodecatrienoyl Coenzyme A <-> 2,6,9-Dodecatrienoyl Coenzyme A
   Genes: ECI1

492. Isomerization (C16:3), Mitochondrial
   3,7,10-Hexadecatrienoyl Coenzyme A -> 2,7,10-Hexadecatrienoyl Coenzyme A
   Genes: ECI1

493. ACADM66
   3,7,10-Hexadecatrienoyl Coenzyme A <-> 2,7,10-Hexadecatrienoyl Coenzyme A
   Genes: ECI1

494. Isomerization (C16:4), Mitochondrial
   3,7,10,13-Hexadecatetraenoyl Coenzyme A -> 2,7,10,13-Hexadecatetraenoyl Coenzyme A
   Genes: ECI1

495. ACADM71
   3,7,10,13-Hexadecatetraenoyl Coenzyme A <-> 2,7,10,13-Hexadecatetraenoyl Coenzyme A
   Genes: ECI1

496. Isomerization of (C18:4), Mitochondrial
   3,6,9,12-Octadecatetraenoyl Coenzyme A -> 2,6,9,12-Octadecatetraenoyl Coenzyme A
   Genes: ECI1

497. ACADM68
   3,6,9,12-Octadecatetraenoyl Coenzyme A <-> 2,6,9,12-Octadecatetraenoyl Coenzyme A
   Genes: ECI1

498. Isomerization (C18:5), Mitochondrial
   3,6,9,12,15-Octadecapentenoyl Coenzyme A -> 2,6,9,12,15-Octadecapentenoyl Coenzyme A
   Genes: ECI1

499. ACADM73
   3,6,9,12,15-Octadecapentenoyl Coenzyme A <-> 2,6,9,12,15-Octadecapentenoyl Coenzyme A
   Genes: ECI1

500. Isomerization (C22:5), Mitochondrial
   3,7,10,13,16-Docosapentenoyl Coenzyme A -> 2,7,10,13,16-Docosapentenoyl Coenzyme A
   Genes: ECI1

501. ACADM69
   3,7,10,13,16-Docosapentenoyl Coenzyme A <-> 2,7,10,13,16-Docosapentenoyl Coenzyme A
   Genes: ECI1

502. Fatty Acid Omega Oxidation by Hydroxylases (C22->C22Dc), Endoplasmatic Reticulum
   3 Oxygen + 2 H+ + 3 NADPH + Docosanoic Acid -> 4 H2O + 3 NADP+ + Docosanedioicacid
   Genes: CYP4F2 and CYP4F3

503. Fatty Acid Omega Oxidation (C22->W-Ohc22), Endoplasmatic Reticulum
   Oxygen + NADPH + Docosanoic Acid -> H2O + NADP+ + W-Hydroxydocosanoicacid
   Genes: CYP4F2 and CYP4F3

504. Fatty Acid Omega Oxidation (W-Ohc22->C22Dc)
   H2O + 2 NAD+ + W-Hydroxydocosanoicacid -> 2 H+ + 2 NADH + Docosanedioicacid
   Genes: ADH5 and ALDH3A2

505. Fatty Acid Beta Oxidation (C5->C5Oh), Mitochondrial
   H2O + 3-Methylbut-2-Enoyl Coenzyme A -> 3-Hydroxyisovaleryl Coenzyme A

506. Isomerization (C6:1), Mitochondrial
   3-Hexenoyl Coenzyme A -> Trans-Hex-2-Enoyl Coenzyme A
   Genes: ECI1

507. Fatty Acid Omega Oxidation (Mc10->W-Ohmc10), Endoplasmatic Reticulum
   Oxygen + H+ + NADPH + Decanoate (N-C10:0) -> H2O + NADP+ + W-Hydroxydecanoicacid
   Genes: CYP4F2 and CYP4F3

508. Fatty Acid Omega Oxidation (W-Ohmc10->Dc10)
   H2O + 2 NAD+ + W-Hydroxydecanoicacid -> 3 H+ + 2 NADH + Sebacicacid
   Genes: ADH5 and ALDH3A2

509. Activation of Sebacic Acidd
   ATP + CoA + Sebacicacid -> AMP + Diphosphate + Sebacoyl Coenzyme A

510. Fatty Acid Beta Oxidation (C10Dc->C8Dc)
   H2O + Oxygen + NAD+ + CoA + Sebacoyl Coenzyme A -> Hydrogen Peroxide + H+ + NADH + Acetyl Coenzyme A + Suberyl Coenzyme A
   Genes: ACOX1 and EHHADH and HSD17B4 and ACAA1

511. Fatty Acid Beta Oxidation (C8Dc->C6Dc), Peroxisomal
   H2O + Oxygen + NAD+ + CoA + Suberyl Coenzyme A -> Hydrogen Peroxide + H+ + NADH + Acetyl Coenzyme A + Adipoyl Coenzyme A
   Genes: ACOX1 and EHHADH and HSD17B4 and ACAA1

512. Thioesterification of Adipoyl Coenzyme A for Release into Cytosol
   H2O + Adipoyl Coenzyme A -> H+ + CoA + Adipic Acid
   Genes: ACOT8

513. Activation of Adipic Acid for Formation of Adipoyl Carnitine
   ATP + CoA + Adipic Acid -> AMP + Diphosphate + Adipoyl Coenzyme A

514. Formation of 3-Hydroxy-Adipoyl Coa
   H2O + Oxygen + Adipoyl Coenzyme A -> Hydrogen Peroxide + 3-Hydroxy-Adipoyl Coenzyme A
   Genes: (ACOX1 and ECH1) or (ACOX1 and EHHADH) or (ACOX1 and ECH1) or (ACOX1 and EHHADH)

515. Formation of 3-Hydroxy-Adipate
   H2O + 3-Hydroxy-Adipoyl Coenzyme A -> H+ + CoA + 3-Hydroxy-Adipate

516. Thioesterification of Suberyl Coenzyme A for Release into Cytosol
   H2O + Suberyl Coenzyme A -> H+ + CoA + Suberic Acid
   Genes: ACOT8

517. Activation of Suberic Acid for Formation of Suberyl Carnitine
   ATP + CoA + Suberic Acid -> AMP + Diphosphate + Suberyl Coenzyme A

518. Formation of 3-Hydoxy-Suberyl Coa
   H2O + Oxygen + Suberyl Coenzyme A -> Hydrogen Peroxide + 3-Hydoxy-Suberyl Coenzyme A
   Genes: (ACOX1 and ECH1) or (ACOX1 and EHHADH) or (ACOX1 and ECH1) or (ACOX1 and EHHADH)

519. Formation of 3-Hydoxy-Suberic Acid
   H2O + 3-Hydoxy-Suberyl Coenzyme A -> H+ + CoA + 3-Hydoxy-Suberic Acid

520. Thioesterification of Sebacoylcoa for Release into Cytosol
   H2O + Sebacoyl Coenzyme A -> H+ + CoA + Sebacicacid
   Genes: ACOT8

521. Formation of 3-Hydroxy-Sebacoyl Coa
   H2O + Oxygen + Sebacoyl Coenzyme A -> Hydrogen Peroxide + 3-Hydroxy-Sebacoyl Coenzyme A
   Genes: (ACOX1 and ECH1) or (ACOX1 and EHHADH) or (ACOX1 and ECH1) or (ACOX1 and EHHADH)

522. Formation of 3-Hydroxy-Sebacic Acid
   H2O + 3-Hydroxy-Sebacoyl Coenzyme A -> H+ + CoA + 3-Hydroxy-Sebacic Acid

523. Fatty Acid Omega Oxidation (W-Ohc16->C16Dc)
   H2O + 2 NAD+ + Omega Hydroxy Hexadecanoate (N-C16:0) -> 2 H+ + 2 NADH + Hexadecanediocacid
   Genes: ADH5 and ALDH3A2

524. Fatty Acid Activation (C16Dc), Endoplasmatic Reticulum
   ATP + CoA + Hexadecanediocacid -> AMP + Diphosphate + Hexadecanedioyl Coenzyme A
   Genes: ACSL5

525. Hydrolysis of Tetradecadienoyl Coenzyme A to Cis-5, 8-Tetradecadienoic Acid
   H2O + Tetradecadienoyl Coenzyme A -> H+ + CoA + Cia-5,8, Tetradecadienoic Acid

526. Formation of 7-Hydroxy-Octanoate
   Oxygen + H+ + NADPH + Octanoate (N-C8:0) -> H2O + NADP+ + 7-Hydroxy-Octanoate

Subsystem: Fatty acid oxidation